2702.331 (emmamglass/Gardnerella_Pangenome): Pentose and glucuronate interconversions
Organism: Gardnerella vaginalis
7 reactions and 7 genes.
The model file names no subsystems; reactions are grouped by the subsystem or pathway that their identifiers have in BiGG, VMH, KEGG or MetaCyc, so a group may be only a fragment of its pathway.
The model names genes by KEGG entries, such as gvh:HMPREF9231_0746. These are probably homologs, not this organism's own genes.

- UTP + Glucose-1-phosphate <=> PPi + UDP-glucose in the cytosol. GALU (EC 2.7.7.9), encoded by gvh:HMPREF9231_0746.
- 2-Dehydro-3-deoxy-D-xylonate <=> Glycolaldehyde + Pyruvate in the cytosol. 2-Dehydro-3-Deoxy-D-Pentonate Glycolaldehyde-Lyase (Pyruvate-Forming) (EC 4.1.2.28), encoded by est:DN752_12410 or gvg:HMPREF0421_20691.
- D-Lyxulose + ATP <=> ADP + H+ + D-Xylulose5-phosphate in the cytosol. Xylulokinase (EC 2.7.1.17), encoded by gvg:HMPREF0421_21244.
- L-ribulose-5-phosphate <=> D-Xylulose5-phosphate in the cytosol. L-ribulose-5-phosphate 4-epimerase (EC 5.1.3.4), encoded by gvg:HMPREF0421_20373.
- alpha-D-Ribulose + ATP <=> ADP + H+ + D-Ribulose5-phosphate in the cytosol. ATP:D-ribulose 5-phosphotransferase (EC 2.7.1.16), encoded by lpl:lp_3556.
- alpha-L-Arabinose <=> L-Ribulose in the cytosol. L-Arabinose aldose-ketose-isomerase (EC 5.3.1.4), encoded by gvg:HMPREF0421_20374.
- L-Ribulose + ATP <=> L-ribulose-5-phosphate + ADP + H+ in the cytosol. ATP:L-ribulose 5-phosphotransferase (EC 2.7.1.16), encoded by lpl:lp_3556.

Genes: gvg:HMPREF0421_20373, gvh:HMPREF9231_0746, est:DN752_12410, gvg:HMPREF0421_20691, gvg:HMPREF0421_21244, lpl:lp_3556, gvg:HMPREF0421_20374